One subsystem of ecYeastGEM_Std (SysBioChalmers/workshops), a genome-scale metabolic model of Saccharomyces cerevisiae S288C: 33 reactions and 13 genes.

reaction | equation | compartment | EC | gene rule | PMID
aldehyde dehydrogenase (3-aminopropanal, NAD) (arm) | 3-aminopropanal + H2O + NAD → pmet_r_0172 | cytoplasm | - | HFD1 [YMR110C] or ALD3 [YMR169C] or ALD2 [YMR170C] | -
aldehyde dehydrogenase (3-aminopropanal, NAD) (No1) | pmet_r_0172 + 4.1152e-06 prot_Q04458 → beta-alanine + 2 H+ + NADH | cytoplasm | - | HFD1 [YMR110C] | -
aldehyde dehydrogenase (3-aminopropanal, NAD) (No2) | pmet_r_0172 + 4.1152e-06 prot_P54114 → beta-alanine + 2 H+ + NADH | cytoplasm | - | ALD3 [YMR169C] | -
aldehyde dehydrogenase (3-aminopropanal, NAD) (No3) | pmet_r_0172 + 8.7627e-06 prot_P47771 → beta-alanine + 2 H+ + NADH | cytoplasm | - | ALD2 [YMR170C] | -
aldehyde dehydrogenase (acetaldehyde, NADP) (No1) | acetaldehyde + H2O + NADP(+) + 1.2626e-05 prot_P54115 → acetate + 2 H+ + NADPH | cytoplasm | - | ALD6 [YPL061W] | -
aldehyde dehydrogenase (acetylaldehyde, NAD) (No1) | acetaldehyde [mitochondrion] + H2O [mitochondrion] + NAD [mitochondrion] + 7.7375e-06 prot_P46367 [cytoplasm] → acetate [mitochondrion] + 2 H+ [mitochondrion] + NADH [mitochondrion] | several | - | ALD4 [YOR374W] | -
aldehyde dehydrogenase (acetylaldehyde, NADP) (arm) | acetaldehyde + H2O + NADP(+) → pmet_r_0175 | mitochondrion | - | ALD5 [YER073W] or ALD4 [YOR374W] | -
aldehyde dehydrogenase (acetylaldehyde, NADP) (No1) | pmet_r_0175 [mitochondrion] + 7.7375e-06 prot_P40047 [cytoplasm] → acetate [mitochondrion] + 2 H+ [mitochondrion] + NADPH [mitochondrion] | several | - | ALD5 [YER073W] | -
aldehyde dehydrogenase (acetylaldehyde, NADP) (No2) | 7.7375e-06 prot_P46367 [cytoplasm] + pmet_r_0175 [mitochondrion] → acetate [mitochondrion] + 2 H+ [mitochondrion] + NADPH [mitochondrion] | several | - | ALD4 [YOR374W] | -
aldehyde dehydrogenase (indole-3-acetaldehyde, NAD) (No1) | H2O [mitochondrion] + indol-3-ylacetaldehyde [mitochondrion] + NAD [mitochondrion] + 3.9085e-06 prot_P46367 [cytoplasm] → 2 H+ [mitochondrion] + indole-3-acetate [mitochondrion] + NADH [mitochondrion] | several | - | ALD4 [YOR374W] | -
aldehyde dehydrogenase (indole-3-acetaldehyde, NADP) (No1) | H2O + indol-3-ylacetaldehyde + NADP(+) + 1.2626e-05 prot_P54115 → 2 H+ + indole-3-acetate + NADPH | cytoplasm | - | ALD6 [YPL061W] | -
aldehyde dehydrogenase (indole-3-acetaldehyde, NADP) (arm) | H2O + indol-3-ylacetaldehyde + NADP(+) → pmet_r_0178 | mitochondrion | - | ALD5 [YER073W] or ALD4 [YOR374W] | -
aldehyde dehydrogenase (indole-3-acetaldehyde, NADP) (No1) | 3.9085e-06 prot_P40047 [cytoplasm] + pmet_r_0178 [mitochondrion] → 2 H+ [mitochondrion] + indole-3-acetate [mitochondrion] + NADPH [mitochondrion] | several | - | ALD5 [YER073W] | -
aldehyde dehydrogenase (indole-3-acetaldehyde, NADP) (No2) | 3.9085e-06 prot_P46367 [cytoplasm] + pmet_r_0178 [mitochondrion] → 2 H+ [mitochondrion] + indole-3-acetate [mitochondrion] + NADPH [mitochondrion] | several | - | ALD4 [YOR374W] | -
aldehyde dehydrogenase (phenylacetaldehyde, NAD) (arm) | H2O + NAD + phenylacetaldehyde → pmet_r_0185 | cytoplasm | - | ALD3 [YMR169C] or ALD2 [YMR170C] | -
aldehyde dehydrogenase (phenylacetaldehyde, NAD) (No1) | 5.5556e-06 prot_P54114 + pmet_r_0185 → 2 H+ + NADH + phenylacetic acid | cytoplasm | - | ALD3 [YMR169C] | -
aldehyde dehydrogenase (phenylacetaldehyde, NAD) (No2) | 8.7627e-06 prot_P47771 + pmet_r_0185 → 2 H+ + NADH + phenylacetic acid | cytoplasm | - | ALD2 [YMR170C] | -
Aminobutyraldehyde dehydrogenase (No1) | 4-aminobutanal [mitochondrion] + H2O [mitochondrion] + NAD [mitochondrion] + 3.9085e-06 prot_P46367 [cytoplasm] → gamma-aminobutyrate [mitochondrion] + 2 H+ [mitochondrion] + NADH [mitochondrion] | several | - | ALD4 [YOR374W] | -
ATP phosphoribosyltransferase (No1) | ATP + PRPP + 0.00010288 prot_P00498 → 5-phosphoribosyl-ATP + diphosphate | cytoplasm | - | HIS1 [YER055C] | -
phosphoribosyl-ATP pyrophosphatase (No1) | 5-phosphoribosyl-ATP + H2O + 9.7142e-08 prot_P00815 → 1-(5-phosphoribosyl)-5'-AMP + diphosphate + H+ | cytoplasm | - | HIS4 [YCL030C] | -
phosphoribosyl-AMP cyclohydrolase (No1) | 1-(5-phosphoribosyl)-5'-AMP + H2O + 9.7142e-08 prot_P00815 → 1-(5-phospho-D-ribosyl)-5-[(5-phospho-D-ribosylamino)methylideneamino]imidazole-4-carboxamide | cytoplasm | - | HIS4 [YCL030C] | -
1-(5-phosphoribosyl)-5-[(5-phosphoribosylamino)methylideneamino)imidazole-4-carboxamide isomerase (No1) | 1-(5-phospho-D-ribosyl)-5-[(5-phospho-D-ribosylamino)methylideneamino]imidazole-4-carboxamide + 8.6806e-06 prot_P40545 → 5-[(5-phospho-1-deoxy-D-ribulos-1-ylamino)methylideneamino]-1-(5-phospho-D-ribosyl)imidazole-4-carboxamide | cytoplasm | - | HIS6 [YIL020C] | -
Imidazole-glycerol-3-phosphate synthase (No1) | 5-[(5-phospho-1-deoxy-D-ribulos-1-ylamino)methylideneamino]-1-(5-phospho-D-ribosyl)imidazole-4-carboxamide + L-glutamine + 2.0129e-06 prot_P33734 → AICAR + D-erythro-1-(imidazol-4-yl)glycerol 3-phosphate + H+ + L-glutamate | cytoplasm | - | HIS7 [YBR248C] | -
imidazoleglycerol-phosphate dehydratase (No1) | D-erythro-1-(imidazol-4-yl)glycerol 3-phosphate + 2.7778e-07 prot_P06633 → 3-(imidazol-4-yl)-2-oxopropyl dihydrogen phosphate + H2O | cytoplasm | - | HIS3 [YOR202W] | -
histidinol-phosphate transaminase (No1) | 3-(imidazol-4-yl)-2-oxopropyl dihydrogen phosphate + L-glutamate + 8.9606e-08 prot_P07172 → 2-oxoglutarate + L-histidinol phosphate | cytoplasm | - | HIS5 [YIL116W] | -
histidinol-phosphatase (No1) | H2O + L-histidinol phosphate + 1.298e-07 prot_P38635 → L-histidinol + phosphate | cytoplasm | - | HIS2 [YFR025C] | -
histidinol dehydrogenase (No1) | H2O + L-histidinol + 2 NAD + 7.9365e-06 prot_P00815 → 3 H+ + L-histidine + 2 NADH | cytoplasm | - | HIS4 [YCL030C] | -
acetaldehyde dehydrogenase (arm) | acetaldehyde + H2O + NAD → pmet_r_2116 | cytoplasm | - | HFD1 [YMR110C] or ALD2 [YMR170C] or ALD5 [YER073W] or ALD4 [YOR374W] | -
acetaldehyde dehydrogenase (No1) | 1.41e-05 prot_Q04458 + pmet_r_2116 → acetate + H+ + NADH | cytoplasm | - | HFD1 [YMR110C] | -
acetaldehyde dehydrogenase (No2) | 8.7627e-06 prot_P47771 + pmet_r_2116 → acetate + H+ + NADH | cytoplasm | - | ALD2 [YMR170C] | -
acetaldehyde dehydrogenase (No3) | 7.7375e-06 prot_P40047 + pmet_r_2116 → acetate + H+ + NADH | cytoplasm | - | ALD5 [YER073W] | -
acetaldehyde dehydrogenase (No4) | 7.7375e-06 prot_P46367 + pmet_r_2116 → acetate + H+ + NADH | cytoplasm | - | ALD4 [YOR374W] | -
raffinose invertase (No1) | raffinose [extracellular] + 8.6806e-06 prot_P40545 [cytoplasm] → D-fructose [extracellular] + melibiose [extracellular] | several | - | HIS6 [YIL020C] | -

Genes: HIS6, HFD1, ALD3, ALD2, ALD6, ALD4, ALD5, HIS1, HIS4, HIS2, HIS5, HIS7, HIS3

Subsystem: Histidine metabolism